Phenylalanine metabolism in Ruminococcaceae nov ERR1022443
Subsystem of AGORA2 Ruminococcaceae nov ERR1022443, a genome-scale metabolic model of Ruminococcaceae nov ERR1022443, version 2.01. It holds 9 reactions and 10 genes.

1. 3-deoxy-D-arabino-heptulosonate 7-phosphate synthetase (DDPA), EC 4.1.2.15
   D-Erythrose 4-phosphate + Water + Phosphoenolpyruvate → 2-Dehydro-3-deoxy-D-arabino-heptonate 7-phosphate + hydrogenphosphate  (cytosol)
   Genes: unknown genes and (ERR1022443.contigs.RAST.CDS.690 or ERR1022443.contigs.RAST.CDS.2098)

2. 3-dehydroquinate synthase (DHQS), EC 4.2.3.4
   2-Dehydro-3-deoxy-D-arabino-heptonate 7-phosphate → 3-Dehydroquinate + hydrogenphosphate  (cytosol)
   Genes: ERR1022443.contigs.RAST.CDS.2096

3. 3-dehydroquinate dehydratase, irreversible (DHQTi), EC 4.2.1.10
   3-Dehydroquinate → 3-Dehydroshikimate + Water  (cytosol)
   Genes: ERR1022443.contigs.RAST.CDS.2774

4. shikimate dehydrogenase (SHK3Dr), EC 1.1.1.25
   3-Dehydroshikimate + proton + Nicotinamide adenine dinucleotide phosphate - reduced ⇌ Nicotinamide adenine dinucleotide phosphate + Shikimate  (cytosol)
   Genes: ERR1022443.contigs.RAST.CDS.2101

5. shikimate kinase (SHKK), EC 2.7.1.71
   ATP + Shikimate → ADP + proton + Shikimate 5-phosphate  (cytosol)
   Genes: ERR1022443.contigs.RAST.CDS.2100

6. 3-phosphoshikimate 1-carboxyvinyltransferase (PSCVT), EC 2.5.1.19
   Phosphoenolpyruvate + Shikimate 5-phosphate ⇌ 5-O-(1-Carboxyvinyl)-3-phosphoshikimate + hydrogenphosphate  (cytosol)
   Genes: ERR1022443.contigs.RAST.CDS.2095

7. chorismate synthase (CHORS), EC 4.2.3.5
   5-O-(1-Carboxyvinyl)-3-phosphoshikimate → chorismate + hydrogenphosphate  (cytosol)
   Genes: ERR1022443.contigs.RAST.CDS.2094

8. Phenylalanine Transaminase (PHETA1), EC 2.6.1.1, 2.6.1.42, 2.6.1.5, 2.6.1.57, 2.6.1.58, 2.6.1.9
   2-Oxoglutarate + L-phenylalanine ⇌ L-glutamate + keto-phenylpyruvate  (cytosol)
   Genes: ERR1022443.contigs.RAST.CDS.3028 and unknown gene

9. prephenate dehydratase (PPNDH), EC 4.2.1.51
   proton + Prephenate → Carbon dioxide + Water + keto-phenylpyruvate  (cytosol)
   Genes: ERR1022443.contigs.RAST.CDS.2093